AGORA 1.03 Brevibacterium massiliense 5401308, a genome-scale metabolic model of Brevibacterium massiliense 5401308: subsystems with one or two reactions

- 4-nitrophenyl phosphate(2-) + H2O -> H+ + phosphate + 4-Hydroxynitrobenzene, p-Nitrophenol in the cytosol. 4-Nitrophenyl phosphate phosphohydrolase, encoded by g.25151.CDS.524.
Subsystem: Aminobenzoate degradation

- Holocarboxylase (biotin covalent bound to Lys residue of apoC) + ATP + Bicarbonate -> ADP + Carboxybiotin-carboxyl-carrier protein + H+ + phosphate in the cytosol. biotin-carboxyl-carrier-protein:carbon-dioxide ligase (ADP-forming), encoded by unknown gene and g.25151.CDS.1113 and unknown gene and g.25151.CDS.1113.
- S-Adenosyl-L-methionine + Dethiobiotin + Sulfur -> Biotin + 5-Deoxyadenosine + H+ + L-methionine in the cytosol. Biotin synthase (EC 2.8.1.6), encoded by 1176165.3.peg.340.
Subsystem: Biotin metabolism

- 2-Carboxy-2,5-dihydro-5-oxofuran-2-acetate + H+ -> 5-Oxo-4,5-dihydrofuran-2-acetate + CO2 in the cytosol. 4-carboxymuconolactone decarboxylase (EC 4.1.1.44), encoded by g.25151.CDS.1671.
Subsystem: Benzoate degradation

- dTTP + D-Glucose 1-phosphate + H+ -> dTDP-glucose(2-) + Diphosphate in the cytosol. Glucose-1-Phosphate Thymidylyltransferase (EC 2.7.7.24), encoded by unknown gene.
- dTDP-glucose(2-) -> dTDP-4-dehydro-6-deoxy-alpha-D-glucose(2-) + H2O in the cytosol. DTDPglucose 4, 6-Dehydratase (EC 4.2.1.46), encoded by unknown gene.
Subsystem: Nucleotide sugar metabolism

- D-Glucose 1-phosphate + H+ + UTP <-> Diphosphate + UDPglucose in the cytosol. UTP-Glucose-1-Phosphate Uridylyltransferase, encoded by g.25151.CDS.1677.
- UDPglucose <-> UDP-D-galactose(2-) in the cytosol. UDPglucose 4-Epimerase (EC 5.1.3.2), encoded by g.25151.CDS.2081.
Subsystem: Galactose metabolism

- ATP + L-glutamate(1-) + tRNA (Glu) -> AMP + L-Glutamyl-tRNA(Glu) + Diphosphate in the cytosol. Glutamyl-tRNA synthetase (EC 6.1.1, 6.1.1.17, 6.1.1.24), encoded by g.25151.CDS.180.
Subsystem: tRNA Charging

- GTP + H2O -> 7,8-dihydroneopterin 3-triphosphate(4-) + Formate + H+ in the cytosol. GTP Cyclohydrolase I (EC 3.5.4.16), encoded by 1176165.3.peg.545.
Subsystem: Tetrahydrobiopterin metabolism

- Isopentenyl diphosphate <-> Dimethylallyl diphosphate in the cytosol. Isopentenyl-Diphosphate D-Isomerase (EC 5.3.3.2), encoded by g.25151.CDS.715.
Subsystem: Squalene and cholesterol synthesis

- NAD+ + All-trans-Retinol <-> H+ + NADH + All-trans-Retinal in the cytosol. Retinol Dehydrogenase (All-Trans) (EC 1.1.1.1, 1.1.1.105), encoded by g.25151.CDS.1168 or g.25151.CDS.670.
Subsystem: Vitamin A metabolism

- choloyl-CoA(4-) + H2O -> Cholate + CoA + H+ in the cytosol. Palmitoyl Coenzyme A Hydrolase, encoded by g.25151.CDS.1997.
- NAD+ + 5beta-cholestane-3alpha,7alpha,26-triol <-> H+ + NADH + 3alpha,7alpha-dihydroxy-5beta-cholestan-26-al in the cytosol. Alcohol Dehydrogenase Bile Acid Biosynthesis, encoded by g.25151.CDS.670 or g.25151.CDS.1168.
Subsystem: Bile acid synthesis

- ATP + Lipoate <-> lipoyl-AMP(1-) + Diphosphate in the cytosol. RE1944 (EC 2.7.7.63, 6.3.1.20), encoded by g.25151.CDS.727 or g.25151.CDS.119.
Subsystem: Lipoate metabolism

- H2O + Peptide-L-methionine + Oxidized thioredoxin <-> Peptide-L-methionine (R)-S-oxide + Reduced thioredoxin in the cytosol. Peptide-methionine thioredoxin-disulfide S-oxidoreductase, encoded by g.25151.CDS.1740.
Subsystem: Others

- H+ + NADPH + Oxidized thioredoxin <-> NADP+ + Reduced thioredoxin in the cytosol. Thioredoxin reductase (EC 1.8.1.9), encoded by g.25151.CDS.372.
- 2 Reduced glutathione + thiosulfate(2-) <-> Oxidized glutathione + Hydrogen sulfide + Sulfite in the cytosol. Thiosulfate thiol sulfurtransferase, encoded by g.25151.CDS.628.
Subsystem: Sulfur metabolism

- N-[(R)-pantothenoyl]-L-cysteinate + ATP <-> N-((R)-4-Phosphopantothenoyl)-L-cysteine + ADP + H+ in the cytosol. ATP:Pantothenate 4-Phosphotransferase (EC 2.7.1.33), encoded by g.25151.CDS.2045.
Subsystem: CoA catabolism